Aflatoxin biosynthesis in Aggregatibacter actinomycetemcomitans D7S-1
Subsystem of Path2Models BMID000000142110, a genome-scale metabolic model of Aggregatibacter actinomycetemcomitans D7S-1. It holds 1 reaction and 4 genes.
The model assigns no subsystems; reactions are grouped by the KEGG pathway of their KEGG reaction, so a group may be only a fragment of its pathway. Arrows are two-way because the pipeline did not curate directions.

reaction | equation | compartment | EC | gene rule | PMID
MNXR358_i: Acetyl-CoA:carbon-dioxide ligase (ADP-forming) | H(+) + malonyl-CoA(5-) + ADP + phosphate ⇌ acetyl-CoA(4-) + ATP + bicarbonate | intracellular | 6.4.1.2 | D7S_00475 or D7S_01666 or D7S_01667 or D7S_02352 | -